702439.159 (emmamglass/PATHGENN): Butanoate metabolism
Organism: Prevotella nigrescens F0103
3 reactions and 3 genes.
The model file names no subsystems; reactions are grouped by the subsystem or pathway that their identifiers have in BiGG, VMH, KEGG or MetaCyc, so a group may be only a fragment of its pathway.
Identifiers like acou:A5CBH24_21700 are KEGG genes, often of other species, which seem to stand in for this genome's matching genes.

- (S)-2-Hydroxyglutarate + Acetyl-CoA <-> 2-Hydroxyglutaryl-CoA + Acetate in the cytosol. (E)-Glutaconate CoA-transferase (EC 2.8.3.12), encoded by acou:A5CBH24_21700.
- Butyrate + ATP <-> Butanoylphosphate + ADP in the cytosol. Atp:Butanoate 1-Phosphotransferase (EC 2.7.2.7), encoded by pit:PIN17_0107.
- Phosphate + Butyryl-CoA <-> Butanoylphosphate + CoA in the cytosol. Butanoyl-Coa:Phosphate Butanoyltransferase (EC 2.3.1.19), encoded by pmz:HMPREF0659_A5763.

Genes: acou:A5CBH24_21700, pit:PIN17_0107, pmz:HMPREF0659_A5763